One subsystem of MEint14260 (celawson87/reverseEcology), a genome-scale metabolic model of an organism or community that the file does not name: 10 reactions and 13 genes.
The model file names no subsystems; reactions are grouped by the subsystem or pathway that their identifiers have in BiGG, VMH, KEGG or MetaCyc, so a group may be only a fragment of its pathway.

1. 2-Phospho-D-glycerate hydro-lyase, EC 4.2.1.11
   2-Phospho-D-glycerate ⇌ H2O + Phosphoenolpyruvate  (cytosol)
   Genes: MEint14260_CDS_2242

2. ATP:pyruvate O2-phosphotransferase, EC 2.7.1.40
   ATP + Pyruvate ⇌ ADP + Phosphoenolpyruvate  (cytosol)
   Genes: MEint14260_CDS_2113

3. GTP:oxaloacetate carboxy-lyase (transphosphorylating), EC 4.1.1.32
   Oxaloacetate + GTP + H+ → CO2 + GDP + Phosphoenolpyruvate  (cytosol)
   Genes: MEint14260_CDS_1692

4. Acetate:CoA ligase (AMP-forming), EC 6.2.1.1
   ATP + CoA + Acetate + H+ ⇌ PPi + AMP + Acetyl-CoA  (cytosol)
   Genes: MEint14260_CDS_1817

5. Ethanol:NAD+ oxidoreductase, EC 1.1.1.1, 1.1.1.71
   NAD + Ethanol ⇌ NADH + H+ + Acetaldehyde  (cytosol)
   Genes: MEint14260_CDS_1725 or MEint14260_CDS_1726 or MEint14260_CDS_2226 or MEint14260_CDS_2545 or MEint14260_CDS_2949

6. 2-Phospho-D-glycerate 2,3-phosphomutase, EC 5.4.2.1, 5.4.2.11, 5.4.2.12
   2-Phospho-D-glycerate ⇌ 3-Phosphoglycerate  (cytosol)
   Genes: MEint14260_CDS_2197 or MEint14260_CDS_2535

7. alpha-D-Glucose 6-phosphate ketol-isomerase, EC 5.1.3.15, 5.3.1.9
   D-glucose-6-phosphate ⇌ beta-D-Glucose 6-phosphate  (cytosol)
   Genes: MEint14260_CDS_3117

8. beta-D-Glucose 6-phosphate ketol-isomerase, EC 5.3.1.9
   beta-D-Glucose 6-phosphate ⇌ D-fructose-6-phosphate  (cytosol)
   Genes: MEint14260_CDS_3117

9. pyruvate:thiamin diphosphate acetaldehydetransferase, EC 1.2.4.1, 2.2.1.6, 4.1.1.1
   Pyruvate + TPP + H+ → CO2 + 2-Hydroxyethyl-ThPP  (cytosol)
   Genes: MEint14260_CDS_1621

10. 2-(alpha-Hydroxyethyl)thiamine diphosphate:lipoamide, EC 1.2.4.1
   Lipoamide + 2-Hydroxyethyl-ThPP ⇌ TPP + S-Acetyldihydrolipoamide  (cytosol)
   Genes: MEint14260_CDS_1621

Subsystem: Glycolysis / Gluconeogenesis